Path2Models BMID000000141898: One carbon pool by folate
Organism: Rickettsia slovaca str. D-CWPP
15 reactions and 6 genes.
The model assigns no subsystems; reactions are grouped by the KEGG pathway of their KEGG reaction, so a group may be only a fragment of its pathway. Arrows are two-way because the pipeline did not curate directions.

- H(+) + (6R)-5,10-methylenetetrahydrofolate + dUMP + NADPH ⇌ dTMP + NADP(+) + (6S)-5,6,7,8-tetrahydrofolate in the intracellular. 5,10-methylenetetrahydrofolate,NADPH:dUMP C-methyltransferase (EC 2.1.1.148), encoded by MC3_02320.
- H(+) + dihydrofolate(2-) + NADPH ⇌ NADP(+) + (6S)-5,6,7,8-tetrahydrofolate in the intracellular. 5,6,7,8-tetrahydrofolate:NADP+ oxidoreductase (EC 1.5.1.3), encoded by MC3_00235.
- H(+) + NADPH + folate ⇌ dihydrofolate(2-) + NADP(+) in the intracellular. dihydrofolate:NADP+ oxidoreductase (EC 1.5.1.3), encoded by MC3_00235.
- H(+) + NADH(2-) + dihydrofolate(2-) ⇌ (6S)-5,6,7,8-tetrahydrofolate + NAD(+) in the intracellular. 5,6,7,8-tetrahydrofolate:NAD+ oxidoreductase (EC 1.5.1.3), encoded by MC3_00235.
- H(+) + NADH(2-) + folate ⇌ dihydrofolate(2-) + NAD(+) in the intracellular. dihydrofolate:NAD+ oxidoreductase (EC 1.5.1.3), encoded by MC3_00235.
- 2 H(+) + 2 NADH(2-) + folate ⇌ (6S)-5,6,7,8-tetrahydrofolate + 2 NAD(+) in the intracellular. 5,6,7,8-tetrahydrofolate:NAD+ oxidoreductase (EC 1.5.1.3), encoded by MC3_00235.
- (6R)-5,10-methylenetetrahydrofolate + NAD(+) ⇌ NADH(2-) + (6R)-5,10-methenyltetrahydrofolate in the intracellular. 5,10-methylenetetrahydrofolate:NAD+ oxidoreductase (EC 1.5.1.15, 1.5.1.5), encoded by MC3_03575.
- H2O + (6R)-5,10-methenyltetrahydrofolate ⇌ H(+) + 10-formyltetrahydrofolate(2-) in the intracellular. 5,10-Methenyltetrahydrofolate 5-hydrolase (decyclizing) (EC 3.5.4.9, 6.3.4.3), encoded by MC3_03575.
- (6S)-5,6,7,8-tetrahydrofolate + N-formylmethionyl-tRNA(fMet) ⇌ 10-formyltetrahydrofolate(2-) + Met-tRNA(Met) in the intracellular. 10-Formyltetrahydrofolate:L-methionyl-tRNA N-formyltransferase (EC 2.1.2.9), encoded by MC3_01585.
- (6R)-5,10-methylenetetrahydrofolate + NADP(+) ⇌ (6R)-5,10-methenyltetrahydrofolate + NADPH in the intracellular. 5,10-methylenetetrahydrofolate:NADP+ oxidoreductase (EC 1.5.1.5), encoded by MC3_03575.
- H(+) + ATP + 5-Formyltetrahydrofolate ⇌ H(+) + (6R)-5,10-methenyltetrahydrofolate + ADP + phosphate in the intracellular. 5-Formyltetrahydrofolate cyclo-ligase (ADP-forming) (EC 6.3.3.2), encoded by MC3_04295.
- (6R)-5,10-methylenetetrahydrofolate + H2O + glycine ⇌ L-serine + (6S)-5,6,7,8-tetrahydrofolate in the intracellular. 5,10-Methylenetetrahydrofolate:glycine hydroxymethyltransferase (EC 2.1.2.1), encoded by MC3_06425.
- 2 H(+) + 2 NADPH + folate ⇌ 2 NADP(+) + (6S)-5,6,7,8-tetrahydrofolate in the intracellular. 5,6,7,8-tetrahydrofolate:NADP+ oxidoreductase (EC 1.5.1.3), encoded by MC3_00235.
- D-alanine zwitterion + (6R)-5,10-methylenetetrahydrofolate + H2O ⇌ 2-methylserine zwitterion + (6S)-5,6,7,8-tetrahydrofolate in the intracellular. 5,10-Methylenetetrahydrofolate:D-alanine 2-hydroxymethyltransferase (EC 2.1.2.7), encoded by MC3_06425.
- NH4(+) + dihydrolipoylprotein + (6R)-5,10-methylenetetrahydrofolate ⇌ (6S)-5,6,7,8-tetrahydrofolate + S(8)-aminomethyldihydrolipoylprotein in the intracellular. S-aminomethyldihydrolipoylprotein:(6S)-tetrahydrofolate aminomethyltransferase (ammonia-forming) (EC 2.1.2.10), encoded by MC3_06425.